AGORA2 Escherichia coli 95 0083: Drug metabolism (part 2 of 2)
Organism: Escherichia coli 95 0083
184 reactions and 5 genes.

- M1 Glucuronide + Water -> D-glucuronate + Gemfibrozil M1 (4-Ring Hydroxylated Metabolite) + proton in the cytosol. M1 Glucuronide beta-glucuronidase, encoded by 1051346.3.2051_56.peg or 1051346.3.2052_56.peg.
- glucuronide-thiomethyl-acetaminophen conjugate + Water -> D-glucuronate + thiomethyl-conjugate-acetaminophen in the cytosol. glucuronide-thiomethyl-acetaminophen conjugate beta-glucuronidase, encoded by 1051346.3.2051_56.peg or 1051346.3.2052_56.peg.
- ATP [cytosol] + Water [cytosol] + potassium [periplasm] -> ADP [cytosol] + proton [periplasm] + potassium [cytosol] + hydrogenphosphate [cytosol]. H+/K+ Gastric/Non-Gastric P-ATPase And ABC ATPase, periplasmatic (EC 3.6.3.10, 3.6.3.12), no gene assigned.
- Water + Hesperetin 3,7-Diglucuronide -> D-glucuronate + Hesperetin 7-O-Glucuronide (Aglycone Of Hesperidin) in the cytosol. Hesperetin 3 7-Diglucuronide beta-glucuronidase, encoded by 1051346.3.2051_56.peg or 1051346.3.2052_56.peg.
- Water + Hesperetin 7-O-Glucuronide (Aglycone Of Hesperidin) -> D-glucuronate + Hesperetin in the cytosol. Hesperetin 7-O-Glucuronide (Aglycone Of Hesperidin) beta-glucuronidase, encoded by 1051346.3.2051_56.peg or 1051346.3.2052_56.peg.
- Water + Hesperetin 3,7-Diglucuronide -> D-glucuronate + Hesperetin 3-O-Glucuronide (Aglycone Of Hesperidin) in the cytosol. Hesperetin 3 7-Diglucuronide beta-glucuronidase, encoded by 1051346.3.2051_56.peg or 1051346.3.2052_56.peg.
- Water + Hesperetin 3-O-Glucuronide (Aglycone Of Hesperidin) -> D-glucuronate + Hesperetin in the cytosol. Hesperetin 3-O-Glucuronide (Aglycone Of Hesperidin) beta-glucuronidase, encoded by 1051346.3.2051_56.peg or 1051346.3.2052_56.peg.
- Water + Hesperetin 3-O-Glucuronide 7-Sulfate -> D-glucuronate + proton + Hesperetin 7-O-Sulfate in the cytosol. Hesperetin 3-O-Glucuronide 7-Sulfate beta-glucuronidase, encoded by 1051346.3.2051_56.peg or 1051346.3.2052_56.peg.
- Water + Hesperetin 7-O-Glucuronide 3-Sulfate -> D-glucuronate + proton + Hesperetin 3-O-Sulfate in the cytosol. Hesperetin 7-O-Glucuronide 3-Sulfate beta-glucuronidase, encoded by 1051346.3.2051_56.peg or 1051346.3.2052_56.peg.
- Water + ibuprofen acyl glucuronide -> D-glucuronate + proton + ibuprofen-S in the cytosol. ibuprofen acyl glucuronide beta-glucuronidase, encoded by 1051346.3.2051_56.peg or 1051346.3.2052_56.peg.
- Water + Indomethacin Glucuronide -> D-glucuronate + proton + Indomethacin in the cytosol. Indomethacin Glucuronide beta-glucuronidase, encoded by 1051346.3.2051_56.peg or 1051346.3.2052_56.peg.
- Water + Indanyl Glucuronide M1 -> D-glucuronate + proton + Indinavir in the cytosol. Indanyl Glucuronide M1 beta-glucuronidase, encoded by 1051346.3.2051_56.peg or 1051346.3.2052_56.peg.
- Acetyl-CoA + Isoniazid <-> N-Acetylisoniazid + Coenzyme A in the cytosol. 5-aminosalicylic acid acetylation, encoded by 1051346.3.1907_48.peg or 1051346.3.1908_48.peg.
- Water + Isosorbide 5-Mononitrate 2-Beta-D-Glucuronide -> D-glucuronate + Isosorbide 5-Mononitrate in the cytosol. Isosorbide 5-Mononitrate 2-Beta-D-Glucuronide beta-glucuronidase, encoded by 1051346.3.2051_56.peg or 1051346.3.2052_56.peg.
- Water + Ketoprofen Glucuronide -> D-glucuronate + proton + Ketoprofen (2-(3-Benzoylphenyl)Propionic Acid) in the cytosol. Ketoprofen Glucuronide beta-glucuronidase, encoded by 1051346.3.2051_56.peg or 1051346.3.2052_56.peg.
- Water + Losartan-N1-glucuronide -> D-glucuronate + proton + Losartan in the cytosol. Losartan-N1-glucuronide beta-glucuronidase, encoded by 1051346.3.2051_56.peg or 1051346.3.2052_56.peg.
- Water + Losartan-M4 (glucuronide derivative) -> D-glucuronate + proton + Losartan-E3174/ losartan-M6 in the cytosol. Losartan-M4 (glucuronide derivative) beta-glucuronidase, encoded by 1051346.3.2051_56.peg or 1051346.3.2052_56.peg.
- Water + Losartan-N2-glucuronide / Losartan-M7 -> D-glucuronate + proton + Losartan in the cytosol. Losartan-N2-glucuronide / Losartan-M7 beta-glucuronidase, encoded by 1051346.3.2051_56.peg or 1051346.3.2052_56.peg.
- Water + Midazolam-Glucuronide -> D-glucuronate + proton + Midazolam in the cytosol. Midazolam-glucuronide beta-glucuronidase, encoded by 1051346.3.2051_56.peg or 1051346.3.2052_56.peg.
- Water + Midazolam Glucuronide -> D-glucuronate + Midazolam in the cytosol. Midazolam Glucuronide beta-glucuronidase, encoded by 1051346.3.2051_56.peg or 1051346.3.2052_56.peg.
- Water + Misonidazole Glucuronide -> D-glucuronate + Misonidazole in the cytosol. Misonidazole Glucuronide beta-glucuronidase, encoded by 1051346.3.2051_56.peg or 1051346.3.2052_56.peg.
- Water + Morphine 3-Glucuronide -> D-glucuronate + proton + Morphine in the cytosol. Morphine 3-Glucuronide beta-glucuronidase, encoded by 1051346.3.2051_56.peg or 1051346.3.2052_56.peg.
- Water + Morphine 6-Glucuronide -> D-glucuronate + proton + Morphine in the cytosol. Morphine 6-Glucuronide beta-glucuronidase, encoded by 1051346.3.2051_56.peg or 1051346.3.2052_56.peg.
- Water + Metronidazole Beta-D-Glucuronide -> D-glucuronate + Metronidazole in the cytosol. Metronidazole Beta-D-Glucuronide beta-glucuronidase, encoded by 1051346.3.2051_56.peg or 1051346.3.2052_56.peg.
- Water + Nisoldipine (M5) Glucuronide -> D-glucuronate + proton + Nisoldipine (M5) in the cytosol. Nisoldipine (M5) Glucuronide beta-glucuronidase, encoded by 1051346.3.2051_56.peg or 1051346.3.2052_56.peg.
- Water + proton + Norverapamil Glucuronide -> D-glucuronate + Norverapamil in the cytosol. Norverapamil Glucuronide beta-glucuronidase, encoded by 1051346.3.2051_56.peg or 1051346.3.2052_56.peg.
- Norverapamil [cytosol] -> Norverapamil [periplasm]. beta-glucuronidase reaction product export Norverapamil, periplasmatic, no gene assigned.
- 3 proton [periplasm] + 3 Nicotinamide adenine dinucleotide phosphate - reduced [cytosol] + Nitrazepam, Benzalin, Neozepam [periplasm] <-> 7-Amino Nitrozepam [periplasm] + 2 Water [periplasm] + 3 Nicotinamide adenine dinucleotide phosphate [cytosol]. Nitrazepam Microbiota nitroreduction, periplasmatic, no gene assigned.
- N-Hydroxylated Phenacetin Glucuronide + Water -> N-Hydroxylated Phenacetin + D-glucuronate in the cytosol. N-Hydroxylated Phenacetin Glucuronide beta-glucuronidase, encoded by 1051346.3.2051_56.peg or 1051346.3.2052_56.peg.
- Water + O-Desmethylepigalantamine Glucuronide -> D-glucuronate + O-Desmethylepigalantamine in the cytosol. O-Desmethylepigalantamine Glucuronide beta-glucuronidase, encoded by 1051346.3.2051_56.peg or 1051346.3.2052_56.peg.
- Water + O-Desmethylgalantamine Glucuronide -> D-glucuronate + O-Desmethylgalantamine in the cytosol. O-Desmethylgalantamine Glucuronide beta-glucuronidase, encoded by 1051346.3.2051_56.peg or 1051346.3.2052_56.peg.
- Water + Etravarine Monohydroxylated Glucuronide (M7) -> D-glucuronate + proton + Etravarine Monohydroxylated (M1, M2, M3) in the cytosol. Etravarine Monohydroxylated Glucuronide (M7) beta-glucuronidase, encoded by 1051346.3.2051_56.peg or 1051346.3.2052_56.peg.
- Water + Phenobarbital O-Glucuronide -> D-glucuronate + P-Hydroxyphenobarbital in the cytosol. Phenobarbital O-Glucuronide beta-glucuronidase, encoded by 1051346.3.2051_56.peg or 1051346.3.2052_56.peg.
- Water + 3-(3-Hydroxyphenyl)Propionate Glucuronide -> D-glucuronate + p-hydroxyphenylpropionic acid in the cytosol. 3-(3-Hydroxyphenyl)Propionate Glucuronide beta-glucuronidase, encoded by 1051346.3.2051_56.peg or 1051346.3.2052_56.peg.
- Water + Phenacetin Glucuronide -> N-Hydroxylated Phenacetin + D-glucuronate in the cytosol. Phenacetin Glucuronide beta-glucuronidase, encoded by 1051346.3.2051_56.peg or 1051346.3.2052_56.peg.
- Water + Probenecid Acyl Beta-D-Glucuronide -> D-glucuronate + proton + Probenecid in the cytosol. Probenecid Acyl Beta-D-Glucuronide beta-glucuronidase, encoded by 1051346.3.2051_56.peg or 1051346.3.2052_56.peg.
- Water + Prontosil Glucuronide -> D-glucuronate + Prontosil in the cytosol. Prontosil Glucuronide beta-glucuronidase, encoded by 1051346.3.2051_56.peg or 1051346.3.2052_56.peg.
- Water + Propranolol Glucuronide -> D-glucuronate + Propranolol in the cytosol. Propranolol Glucuronide beta-glucuronidase, encoded by 1051346.3.2051_56.peg or 1051346.3.2052_56.peg.
- Water + Paroxetine Mii Glucuronide -> D-glucuronate + proton + Paroxetine Mii in the cytosol. Paroxetine Mii Glucuronide beta-glucuronidase, encoded by 1051346.3.2051_56.peg or 1051346.3.2052_56.peg.
- Water + Paroxetine Mi Glucuronide -> D-glucuronate + proton + Paroxetine Mi in the cytosol. Paroxetine Mi Glucuronide beta-glucuronidase, encoded by 1051346.3.2051_56.peg or 1051346.3.2052_56.peg.
- 2 Water + pitavastatin-glucuronide -> 2 D-glucuronate + 2 proton + pitavastatin in the cytosol. pitavastatin-glucuronide beta-glucuronidase, encoded by 1051346.3.2051_56.peg or 1051346.3.2052_56.peg.
- Water + pravastatin glucuronide -> D-glucuronate + pravastatin in the cytosol. pravastatin glucuronide beta-glucuronidase, encoded by 1051346.3.2051_56.peg or 1051346.3.2052_56.peg.
- Water + Lactam N-Glucuronide Of R406 -> D-glucuronate + proton + R406 in the cytosol. Lactam N-Glucuronide Of R406 beta-glucuronidase, encoded by 1051346.3.2051_56.peg or 1051346.3.2052_56.peg.
- Water + Glucuronide R529 -> D-glucuronate + proton + R529 in the cytosol. Glucuronide R529 beta-glucuronidase, encoded by 1051346.3.2051_56.peg or 1051346.3.2052_56.peg.
- Water + regorafenib-N-ß-glucuronide -> D-glucuronate + proton + Regorafenib in the cytosol. Regorafenib-glucuronide beta-glucuronidase, encoded by 1051346.3.2051_56.peg or 1051346.3.2052_56.peg.
- Water + Repaglinide Acyl-Beta-D-Glucuronide -> D-glucuronate + proton + Repaglinide in the cytosol. Repaglinide Acyl-Beta-D-Glucuronide beta-glucuronidase, encoded by 1051346.3.2051_56.peg or 1051346.3.2052_56.peg.
- Water + SKF 104557 Carbamyl Glucuronide -> Carbon dioxide + D-glucuronate + proton + SKF 104557 (N-Despropyl Ropinirole) in the cytosol. SKF 104557 Carbamyl Glucuronide beta-glucuronidase, encoded by 1051346.3.2051_56.peg or 1051346.3.2052_56.peg.
- Water + SKF 96990 Glucuronide -> D-glucuronate + SKF 96990 in the cytosol. SKF 96990 Glucuronide beta-glucuronidase, encoded by 1051346.3.2051_56.peg or 1051346.3.2052_56.peg.
- Water + SKF 89124 Glucuronide -> D-glucuronate + Hydroxy Ropinirole in the cytosol. SKF 89124 Glucuronide beta-glucuronidase, encoded by 1051346.3.2051_56.peg or 1051346.3.2052_56.peg.
- 2 Water + rosuvastatin-glucuronide -> 2 D-glucuronate + 2 proton + rosuvastatin in the cytosol. rosuvastatin-glucuronide beta-glucuronidase, encoded by 1051346.3.2051_56.peg or 1051346.3.2052_56.peg.
- R-6-Hydroxywarfarin Glucuronate + Water -> R-6-Hydroxywarfarin + D-glucuronate + 2 proton in the cytosol. R-6-Hydroxywarfarin Glucuronate beta-glucuronidase, encoded by 1051346.3.2051_56.peg or 1051346.3.2052_56.peg.
- R-7-Hydroxy Warfarin Glucuronate + Water -> R-7-Hydroxywarfarin + D-glucuronate + 2 proton in the cytosol. R-7-Hydroxy Warfarin Glucuronate beta-glucuronidase, encoded by 1051346.3.2051_56.peg or 1051346.3.2052_56.peg.
- R-8-Hydroxywarfarin Glucuronate + Water -> R-8-Hydroxywarfarin + D-glucuronate + 2 proton in the cytosol. R-8-Hydroxywarfarin Glucuronate beta-glucuronidase, encoded by 1051346.3.2051_56.peg or 1051346.3.2052_56.peg.
- Water + SCH 488128 -> Ezetimibe + D-glucuronate in the cytosol. SCH 488128 beta-glucuronidase, encoded by 1051346.3.2051_56.peg or 1051346.3.2052_56.peg.
- Water + SCH 57871 Glucuronide -> D-glucuronate + SCH 57871 in the cytosol. SCH 57871 Glucuronide beta-glucuronidase, encoded by 1051346.3.2051_56.peg or 1051346.3.2052_56.peg.
- 2-Demethylmenaquinol 8 [cytosol] + selenate [periplasm] -> 2-Demethylmenaquinone 8 [cytosol] + Water [periplasm] + selenite [periplasm]. Selenate reductase (2-demethylmenaquinone), periplasmatic, no gene assigned.
- Menaquinol 8 [cytosol] + selenate [periplasm] -> Water [periplasm] + Menaquinone 8 [cytosol] + selenite [periplasm]. Selenate reductase (Menaquinol), periplasmatic, no gene assigned.
- Water + Nw 1689 Acyl Glucuronide -> D-glucuronate + proton + Nw 1689 (N-Dealkylated Safinamide) in the cytosol. Nw 1689 Acyl Glucuronide beta-glucuronidase, encoded by 1051346.3.2051_56.peg or 1051346.3.2052_56.peg.
- Water + Sulfathiazole Glucuronide -> D-glucuronate + Sulfathiazole in the cytosol. Sulfathiazole Glucuronide beta-glucuronidase, encoded by 1051346.3.2051_56.peg or 1051346.3.2052_56.peg.
- Water + simvastatin-acyl-glucuronide -> D-glucuronate + proton + simvastatin dihydroxy acid form in the cytosol. simvastatin-acyl-glucuronide beta-glucuronidase, encoded by 1051346.3.2051_56.peg or 1051346.3.2052_56.peg.
- Water + 2-Sulfamoylacetylphenol Glucuronide -> D-glucuronate + proton + 2-Sulfamoylacetylphenol in the cytosol. 2-Sulfamoylacetylphenol Glucuronide beta-glucuronidase, encoded by 1051346.3.2051_56.peg or 1051346.3.2052_56.peg.
- Water + SN38 glucuronide -> D-glucuronate + proton + SN-38 in the cytosol. SN38 glucuronide beta-glucuronidase, encoded by 1051346.3.2051_56.peg or 1051346.3.2052_56.peg.
- Water + Sulfinpyrazone Glucuronide -> D-glucuronate + Sulfinpyrazone in the cytosol. Sulfinpyrazone Glucuronide beta-glucuronidase, encoded by 1051346.3.2051_56.peg or 1051346.3.2052_56.peg.
- Water + Sulfinpyrazone Sulfone Glucuronide -> D-glucuronate + Sulfinpyrazone Sulfone in the cytosol. Sulfinpyrazone Sulfone Glucuronide beta-glucuronidase, encoded by 1051346.3.2051_56.peg or 1051346.3.2052_56.peg.
- Water + Sitagliptin M3 (Ether Glucuronide Conjugate Of A Hydroxylated Derivative) -> D-glucuronate + Sitagliptin in the cytosol. Sitagliptin M3 (Ether Glucuronide Conjugate Of A Hydroxylated Derivative) beta-glucuronidase, encoded by 1051346.3.2051_56.peg or 1051346.3.2052_56.peg.
- Water + proton + Sitagliptin M4 (N-Carbomyl Glucuronide Conjugate) -> Carbon dioxide + D-glucuronate + Sitagliptin in the cytosol. Sitagliptin M4 (N-Carbomyl Glucuronide Conjugate) beta-glucuronidase, encoded by 1051346.3.2051_56.peg or 1051346.3.2052_56.peg.
- S-4-Hydroxywarfarin Glucuronate + Water -> S-4-Hydroxywarfarin + D-glucuronate + 2 proton in the cytosol. S-4-Hydroxywarfarin Glucuronate beta-glucuronidase, encoded by 1051346.3.2051_56.peg or 1051346.3.2052_56.peg.
- S-6-Hydroxywarfarin Glucuronate + Water -> S-6-Hydroxywarfarin + D-glucuronate + 2 proton in the cytosol. S-6-Hydroxywarfarin Glucuronate beta-glucuronidase, encoded by 1051346.3.2051_56.peg or 1051346.3.2052_56.peg.
- Water + N-(2-Methyl-3-Chlorophenyl)-Anthranilic Acid -> D-glucuronate + proton + Tolfenamic Acid in the cytosol. N-(2-Methyl-3-Chlorophenyl)-Anthranilic Acid beta-glucuronidase, encoded by 1051346.3.2051_56.peg or 1051346.3.2052_56.peg.
- Water + Troglitazone Glucuronide -> D-glucuronate + Troglitazone in the cytosol. Troglitazone Glucuronide beta-glucuronidase, encoded by 1051346.3.2051_56.peg or 1051346.3.2052_56.peg.
- 2 proton [periplasm] + Nicotinamide adenine dinucleotide - reduced [cytosol] + Nicotinamide adenine dinucleotide phosphate [cytosol] -> 2 proton [cytosol] + Nicotinamide adenine dinucleotide [cytosol] + Nicotinamide adenine dinucleotide phosphate - reduced [cytosol]. NAD(P) transhydrogenase, periplasmatic (EC 1.6.1.1), no gene assigned.
- Water + N-(2-Hydroxymethyl-3-Chlorophenyl)-Anthranilic Acid -> D-glucuronate + proton + Tolfenamic Acid 2 in the cytosol. N-(2-Hydroxymethyl-3-Chlorophenyl)-Anthranilic Acid beta-glucuronidase, encoded by 1051346.3.2051_56.peg or 1051346.3.2052_56.peg.
- Water + N-(2-Hydroxymethyl-3-Chloro-4-Hydroxyphenyl)-Anthranilic Acid -> D-glucuronate + proton + Tolfenamic Acid 2A in the cytosol. N-(2-Hydroxymethyl-3-Chloro-4-Hydroxyphenyl)-Anthranilic Acid beta-glucuronidase, encoded by 1051346.3.2051_56.peg or 1051346.3.2052_56.peg.
- Water + N-(2-Formyl-3-Chlorophenyl) Anthranilic Acid -> D-glucuronate + proton + Tolfenamic Acid 3 in the cytosol. N-(2-Formyl-3-Chlorophenyl) Anthranilic Acid beta-glucuronidase, encoded by 1051346.3.2051_56.peg or 1051346.3.2052_56.peg.
- Water + Tolfenamic Acid M4A -> D-glucuronate + proton + Tolfenamic Acid 1A in the cytosol. Tolfenamic Acid M4A beta-glucuronidase, encoded by 1051346.3.2051_56.peg or 1051346.3.2052_56.peg.
- Water + N-(2-Methyl-3- Chloro-4-Hydroxyphenyl)-Anthranilic Acid -> D-glucuronate + proton + Tolfenamic Acid 1A in the cytosol. N-(2-Methyl-3- Chloro-4-Hydroxyphenyl)-Anthranilic Acid beta-glucuronidase, encoded by 1051346.3.2051_56.peg or 1051346.3.2052_56.peg.
- Water + Tolfenamic Acid M5A -> D-glucuronate + Tolfenamic Acid 1B in the cytosol. Tolfenamic Acid M5A beta-glucuronidase, encoded by 1051346.3.2051_56.peg or 1051346.3.2052_56.peg.
- Water + Tolfenamic Acid M5B -> D-glucuronate + N-(2-Methyl-3-Chloro-5-Hydroxyphenyl)-Anthranilic Acid in the cytosol. Tolfenamic Acid M5B beta-glucuronidase, encoded by 1051346.3.2051_56.peg or 1051346.3.2052_56.peg.
- Water + N-(2-Methyl-3-Chloro-5-Hydroxyphenyl)-Anthranilic Acid -> D-glucuronate + proton + Tolfenamic Acid 1B in the cytosol. N-(2-Methyl-3-Chloro-5-Hydroxyphenyl)-Anthranilic Acid beta-glucuronidase, encoded by 1051346.3.2051_56.peg or 1051346.3.2052_56.peg.
- Water + N-(2-Carboxy-3-Chlorophenyl)-Anthranilic Acid -> D-glucuronate + proton + Tolfenamic Acid 4 in the cytosol. N-(2-Carboxy-3-Chlorophenyl)-Anthranilic Acid beta-glucuronidase, encoded by 1051346.3.2051_56.peg or 1051346.3.2052_56.peg.
- Water + N-(2-Methyl-3-Chloro-4-Metoxyphenyl)-Anthranilic Acid -> D-glucuronate + proton + Tolfenamic Acid 1X in the cytosol. N-(2-Methyl-3-Chloro-4-Metoxyphenyl)-Anthranilic Acid beta-glucuronidase, encoded by 1051346.3.2051_56.peg or 1051346.3.2052_56.peg.
- Water + Telmisartan Glucuronide -> D-glucuronate + proton + Telmisartan in the cytosol. Telmisartan Glucuronide beta-glucuronidase, encoded by 1051346.3.2051_56.peg or 1051346.3.2052_56.peg.
- Water + Tolcapone N-Acetyl Amino Glucuronide -> D-glucuronate + Tolcapone N-Acetyl Amino Metabolite in the cytosol. Tolcapone N-Acetyl Amino Glucuronide beta-glucuronidase, encoded by 1051346.3.2051_56.peg or 1051346.3.2052_56.peg.
- Water + Tolcapone Amine Glucuronide -> D-glucuronate + Tolcapone Amine Derivative in the cytosol. Tolcapone Amine Glucuronide beta-glucuronidase, encoded by 1051346.3.2051_56.peg or 1051346.3.2052_56.peg.
- Water + Tolcapone 3-Beta-D-Glucuronide -> D-glucuronate + Tolcapone in the cytosol. Tolcapone 3-Beta-D-Glucuronide beta-glucuronidase, encoded by 1051346.3.2051_56.peg or 1051346.3.2052_56.peg.
- Water + Tempol 1-O-Glucuronide And 4-O-Glucoside -> D-glucuronate + proton + Tempol 4-O-Glucoside in the cytosol. Tempol 1-O-Glucuronide And 4-O-Glucoside beta-glucuronidase, encoded by 1051346.3.2051_56.peg or 1051346.3.2052_56.peg.
- Water + Tempol 4-O-Glucuronide -> D-glucuronate + proton + Tempol Hydroxylamine in the cytosol. Tempol 4-O-Glucuronide beta-glucuronidase, encoded by 1051346.3.2051_56.peg or 1051346.3.2052_56.peg.
- Water + thiomethyl-sulphoxide-acetaminophen-glucuronide -> D-glucuronate + thiomethyl-sulphoxide-conjugate-acetaminophen in the cytosol. thiomethyl-sulphoxide-acetaminophen-glucuronide beta-glucuronidase, encoded by 1051346.3.2051_56.peg or 1051346.3.2052_56.peg.
- 2 S-Adenosyl-L-homocysteine + Eltrombopag M3 (Glucuronide Conjugate) + 4 proton + 2 Nicotinamide adenine dinucleotide - reduced -> 2 S-Adenosyl-L-methionine + D-glucuronate + 2 Nicotinamide adenine dinucleotide + Sb-611855 (Intermediate Of M3) in the cytosol. Eltrombopag M3 (Glucuronide Conjugate) beta-glucuronidase, encoded by 1051346.3.2051_56.peg or 1051346.3.2052_56.peg.
- S-Adenosyl-L-methionine + glucuronide-conjugate of 3-methoxy-acetaminophen + Water -> 3-methoxy-acetaminophen + S-Adenosyl-L-homocysteine + D-glucuronate + proton in the cytosol. glucuronide-conjugate of 3-methoxy-acetaminophen beta-glucuronidase, encoded by 1051346.3.2051_56.peg or 1051346.3.2052_56.peg.